# Quorum sensing - Leifsonia xyli subsp. cynodontis DSM 46306
KEGG pathway lxy02024
Organism: Leifsonia xyli subsp. cynodontis DSM 46306 (Prokaryotes > Bacteria > Actinomycetota > Leifsonia)
The steps and any description are KEGG's general ones. This genome's genes are matched to them by orthology.
Class: Cellular Processes > Cellular community - prokaryotes

Quorum sensing (QS) is a regulatory system that allows bacteria to share information about cell density and adjust gene expression accordingly. All QS bacteria produce and release chemical signal molecules called autoinducers (AIs) that increase in concentration as a function of cell density. The most commonly studied AIs belong to one of the following three categories: acylated homoserine lactones, also referred to as AI-1, used by Gram-negative bacteria; peptide signals, used by Gram-positive bacteria; and AI-2, used by both Gram-negative and Gram-positive bacteria. QS can be divided into at least 4 steps: production of AIs by the bacterial cell; release of AIs, either actively or passively, into the surrounding environment; recognition of AIs by specific receptors; and leading to changes in gene regulation once they exceed a threshold concentration. The processes controlled by QS include virulence, competence, conjugation, antibiotic production, motility, sporulation, and biofilm formation.

Genes
- O159_12310: anthranilate synthase component I [K01657; EC 4.1.3.27]
- O159_16440: 2-dehydro-3-deoxyphosphooctonate aldolase [K01626; EC 2.5.1.54]
- O159_07750: ABC transporter permease [K02053]
- O159_07740: ABC transporter permease [K02054]
- O159_10120: pyruvate dehydrogenase subunit E1 [K01999]
- O159_10130: L-arabinose ABC transporter permease [K01997]
- O159_10160: ABC transporter ATP-binding protein [K01996]
- O159_27540: fibronectin-like protein [K20276]
- O159_13210: fibronectin-like protein [K20276]
- O159_10740: long-chain-fatty-acid-CoA ligase [K01897; EC 6.2.1.3]
- O159_16470: long-chain-fatty-acid-CoA ligase [K01897; EC 6.2.1.3]
- O159_27910: acetyl-CoA acetyltransferase [K01218; EC 3.2.1.78]
- O159_04450: riboflavin-specific deaminase [K11752; EC 3.5.4.26, 1.1.1.193]
- O159_18820: ABC transporter permease [K15581]
- O159_18810: ABC transporter permease [K15582]
- O159_18800: ABC transporter ATP-binding protein [K10823, K15583]
- O159_13990: ABC transporter solute-binding protein [K02035]
- O159_22280: ABC transporter substrate binding protein [K02035]
- O159_13980: ABC transporter permease [K02033]
- O159_22270: ABC transporter permease [K02033]
- O159_13970: ABC transporter permease [K02034]
- O159_22260: ABC transporter permease [K02034]
- O159_28380: oligopeptide transporter [K02031, K02032]
- O159_13960: ABC transporter ATP-binding protein [K02031, K02032]
- O159_22250: ABC transporter ATP-binding protein [K02031]
- O159_18890: oligopeptide transporter [K02031, K02032]
- O159_28820: inner membrane protein translocase component YidC [K03217]
- O159_18110: hemolysin III family protein [K03073]
- O159_02880: preprotein translocase subunit SecE [K03073]
- O159_12670: preprotein translocase subunit SecG [K03075]
- O159_23370: preprotein translocase subunit SecY [K03076]
- O159_11630: preprotein translocase subunit YajC [K03210]
- O159_22370: preprotein translocase subunit SecA [K03070; EC 7.4.2.8]
- O159_10190: signal recognition particle receptor [K03110]
- O159_10210: signal recognition particle subunit SRP54 [K03106; EC 3.6.5.4]

Compounds on the reference map, across all species
Oxygen; Orthophosphate; Sulfate; Succinate semialdehyde; 4-Aminobutanoate; L-Noradrenaline; L-Adrenaline; L-Fucose; N-Butyryl-L-homoserine lactone; N-(3-Oxooctanoyl)homoserine lactone; N-Heptanoylhomoserine lactone; N-(3-Hydroxy-7-cis-tetradecenoyl)homoserine lactone; 2-Heptyl-3-hydroxy-quinolone; AI-2; 3',5'-Cyclic diGMP; CAI-1; N-Acyl-L-homoserine lactone; cis-11-Methyl-2-dodecenoic acid; 2-Heptyl-4(1H)-quinolone; N-(4-Coumaroyl)-L-homoserine lactone; (4S)-4-Hydroxy-5-phosphooxypentane-2,3-dione; N-(3-Hydroxybutanoyl)-L-homoserine lactone; N-Hexanoyl-L-homoserine lactone; N-(3-Oxohexanoyl)-L-homoserine lactone; N-Octanoyl-L-homoserine lactone; N-3-Hydroxyoctanoyl-L-homoserine lactone; N-3-Oxo-dodecanoyl-L-homoserine lactone; cis-2-Dodecenoic acid; AIP-1; CSP; CSP; Blp; SHP2; SHP3; cCF10; iCF10; cAD1; iAD1; ComX pheromone; PhrA pentapeptide; PhrC pentapeptide; PhrE pentapeptide; PhrF pentapeptide; PhrG pentapeptide; PhrH pentapeptide; PhrK pentapeptide; NprX peptide; PapR peptide; AIP-2; AIP-3; AIP-4; AgrD peptide; AgrD1 peptide; GBAP; R-THMF

Related pathways
- Flagellar assembly
